Citric Acid Cycle in Burkholderia gladioli
Subsystem of Burkholderia.gladioli_4_model (LanCong07/maize), a genome-scale metabolic model of Burkholderia gladioli. It holds 9 reactions and 6 genes.
The model file names no subsystems; reactions are grouped by the subsystem or pathway that their identifiers have in BiGG, VMH, KEGG or MetaCyc, so a group may be only a fragment of its pathway.

1. Aconitate hydratase (ACONT), EC 4.2.1.3
   Citrate <=> Isocitrate  (cytosol)
   Genes: bin2_fa_3 or bin2_fa_4

2. Aconitase (half-reaction B, Isocitrate hydro-lyase) (ACONTb), EC 4.2.1.3
   Cis-Aconitate + H2O <=> Isocitrate  (cytosol)
   Genes: bin2_fa_3

3. Isocitrate dehydrogenase (NADP) (ICDHyr), EC 1.1.1.42
   Isocitrate + NADP+ <=> 2-Oxoglutarate + CO2 + NADPH  (cytosol)
   Genes: bin2_fa_22

4. 2-Oxogluterate dehydrogenase (AKGDH), EC 1.2.1.52, 1.2.4.2, 1.8.1.4, 2.3.1.61
   2-Oxoglutarate + CoA + NAD+ => CO2 + NADH + Succinyl-CoA  (cytosol)
   Genes: bin2_fa_54

5. Succinyl-CoA synthetase (ADP-forming) (SUCOAS), EC 6.2.1.5
   ATP + CoA + Succinate <=> ADP + Phosphate + Succinyl-CoA  (cytosol)

6. Aconitase (half-reaction A, Citrate hydro-lyase) (ACONTa), EC 4.2.1.3
   Citrate <=> Cis-Aconitate + H2O  (cytosol)
   Genes: bin2_fa_3

7. Oxoglutarate dehydrogenase (dihydrolipoamide S-succinyltransferase) (AKGDb), EC 2.3.1.61
   CoA + S Succinyldihydrolipoamide => Dihydrolipoamide + Succinyl-CoA  (cytosol)

8. Fumarase (FUM), EC 4.2.1.2
   Fumarate + H2O <=> L-Malate  (cytosol)
   Genes: bin2_fa_1 or bin2_fa_24

9. Succinate dehydrogenase (SUCD1), EC 1.3.5.1
   FADH2 + Fumarate => FAD + Succinate  (cytosol)